PWY-8425 in Enterobacter hormaechei
Subsystem of Enterobacter-Hormaechei (paromita98/RECONSTRUCTION-OF-GENOME-SCALE-METABOLIC-MODEL), a genome-scale metabolic model of Enterobacter hormaechei. It holds 14 reactions and 9 genes.

1. Acetyl-CoA:acetyl-CoA C-acetyltransferase (rxn00178_c0), EC 2.3.1.16, 2.3.1.9
   2 Acetyl-CoA <-> CoA + Acetoacetyl-CoA  (cytosol)
   Genes: NZ_CP035385_1_2227434_2228636 or NZ_CP035385_1_3339826_3338519 or NZ_CP035385_1_3798808_3797645 or NZ_CP035385_1_45857_47017 or NZ_CP035385_1_4611941_4613101
   KEGG R00238; MetaNetX MNXR95194

2. (R)-3-Hydroxybutanoyl-CoA:NADP+ oxidoreductase (rxn01453_c0), EC 1.1.1.36
   H+ + NADPH + Acetoacetyl-CoA -> NADP + (R)-3-Hydroxybutanoyl-CoA  (cytosol)
   Genes: NZ_CP035385_1_3338516_3336381 or NZ_CP035385_1_4609742_4611928
   KEGG R01977; MetaNetX MNXR107256

3. (3R)-3-Hydroxybutanoyl-CoA hydro-lyase (rxn02168_c0), EC 4.2.1.150
   (R)-3-Hydroxybutanoyl-CoA <-> H2O + Crotonyl-CoA  (cytosol)
   KEGG R03027; MetaNetX MNXR107898

4. (S)-3-Hydroxybutanoyl-CoA hydro-lyase (rxn02167_c0), EC 4.2.1.150
   (S)-3-Hydroxybutyryl-CoA <-> H2O + Crotonyl-CoA  (cytosol)
   KEGG R03026; MetaNetX MNXR97883

5. rxn03874 (rxn03874_c0), EC 4.2.1.150
   H2O + H+ + Crotonyl-CoA <-> 3-Hydroxybutanoyl-CoA  (cytosol)
   KEGG R05595; MetaNetX MNXR109706

6. (S)-3-Hydroxybutanoyl-CoA:NADP+ oxidoreductase (rxn03861_c0), EC 1.1.1.36
   2 H+ + NADPH + Acetoacetyl-CoA -> NADP + 3-Hydroxybutanoyl-CoA  (cytosol)
   Genes: NZ_CP035385_1_3338516_3336381 or NZ_CP035385_1_4609742_4611928
   KEGG R05576; MetaNetX MNXR109694

7. 3_Hydroxybutyryl_CoA_reductase (rxn11381_c0), EC 1.1.1.36
   NAD + M_3_Hydroxybutyryl_CoA <-> 2 H+ + NADH + Acetoacetyl-CoA  (cytosol)
   Genes: NZ_CP035385_1_3338516_3336381 or NZ_CP035385_1_4609742_4611928

8. butanoyl-CoA:acetyl-CoA C-butanoyltransferase (rxn00874_c0), EC 2.3.1.16, 2.3.1.9
   Acetyl-CoA + Butyryl-CoA <-> CoA + 3-Oxohexanoyl-CoA  (cytosol)
   Genes: NZ_CP035385_1_2227437_2228636 or NZ_CP035385_1_3798799_3797633
   KEGG R01177; MetaNetX MNXR95196

9. (3R)-3-Hydroxyacyl-CoA:NADP+ oxidoreductase (rxn12770_c0), EC 1.1.1.36
   H+ + NADPH + 3-Oxohexanoyl-CoA <-> NADP + (R)-Hydroxyhexanoyl-CoA  (cytosol)
   Genes: NZ_CP035385_1_3338516_3336381 or NZ_CP035385_1_4609742_4611928

10. (3R)-3-Hydroxyacyl-CoA:NADP+ oxidoreductase (rxn06038_c0), EC 1.1.1.36
   NADP + (R)-3-Hydroxyacyl-CoA <-> H+ + NADPH + 3-Oxoacyl-CoA  (cytosol)
   Genes: NZ_CP035385_1_3338516_3336381 or NZ_CP035385_1_4609742_4611928
   KEGG R01779; MetaNetX MNXR107165

11. (3R)-3-Hydroxyacyl-CoA:NADP+ oxidoreductase (rxn12767_c0), EC 1.1.1.36
   H+ + NADPH + 3-Oxodecanoyl-CoA <-> NADP + (R)-Hydroxydecanoyl-CoA  (cytosol)
   Genes: NZ_CP035385_1_3338516_3336381 or NZ_CP035385_1_4609742_4611928

12. (R)-Hydroxyacyl-CoA:NADP oxidoreductase (rxn12768_c0), EC 1.1.1.36
   H+ + NADPH + 3-Oxododecanoyl-CoA <-> NADP + (R)-3-Hydroxydodecanoyl-CoA  (cytosol)
   Genes: NZ_CP035385_1_3338516_3336381 or NZ_CP035385_1_4609742_4611928

13. (3R)-3-Hydroxyacyl-CoA:NADP+ oxidoreductase (rxn12769_c0), EC 1.1.1.36
   H+ + NADPH + 3-Oxotetradecanoyl-CoA <-> NADP + (R)-3-hydroxytetradecanoyl-coa  (cytosol)
   Genes: NZ_CP035385_1_3338516_3336381 or NZ_CP035385_1_4609742_4611928

14. (3R)-3-Hydroxyacyl-CoA:NADP+ oxidoreductase (rxn12771_c0), EC 1.1.1.36
   H+ + NADPH + 3-Oxooctanoyl-CoA <-> NADP + (R)-Hydroxyoctanoyl-CoA  (cytosol)
   Genes: NZ_CP035385_1_3338516_3336381 or NZ_CP035385_1_4609742_4611928

Genes: NZ_CP035385_1_2227434_2228636, NZ_CP035385_1_3339826_3338519, NZ_CP035385_1_3798808_3797645, NZ_CP035385_1_45857_47017, NZ_CP035385_1_4611941_4613101, NZ_CP035385_1_2227437_2228636, NZ_CP035385_1_3798799_3797633, NZ_CP035385_1_3338516_3336381, NZ_CP035385_1_4609742_4611928